# Metabolic pathways - Sinorhizobium meliloti SM11 (part 8 of 10)
KEGG pathway smx01100
Organism: Sinorhizobium meliloti SM11 (Prokaryotes > Bacteria > Alphaproteobacteria > Sinorhizobium)
The steps and any description are KEGG's general ones. This genome's genes are matched to them by orthology.

Further reactions:
- Deoxyadenosine <=> Adenine. Deoxyadenosine + Orthophosphate <=> Adenine + 2-Deoxy-D-ribose 1-phosphate (R02557, EC 2.4.2.1). Catalysed by purine-nucleoside phosphorylase: deoD.
- Sulfite <=> Sulfate. Sulfite + Oxygen + H2O <=> Sulfate + Hydrogen peroxide (R00533, EC 1.8.3.1). Catalysed by sulfite oxidase: SM11_chr2999.
- Methanesulfonic acid <=> Sulfite. Methanesulfonic acid + Reduced FMN + Oxygen <=> FMN + Sulfite + H2O + Formaldehyde (R10206, EC 1.14.14.34, 1.14.14.5). Catalysed by FMN reductase: SM11_pD0139.
- L-Methionine <=> Methanethiol. L-Methionine + H2O <=> Methanethiol + Ammonia + 2-Oxobutanoate (R00654, EC 4.4.1.11). Catalysed by methionine-gamma-lyase: mdeA (SM11_chr0980).
- Cob(II)yrinate a,c diamide <=> Cob(I)yrinate a,c diamide. 2 Cob(II)yrinate a,c diamide + Reduced FMN <=> 2 Cob(I)yrinate a,c diamide + FMN + 2 H+ (R05218, EC 1.16.8.-). Catalysed by cob(II)yrinic acid a,c-diamide reductase: SM11_chr1645.
- Cob(I)yrinate a,c diamide <=> Adenosyl cobyrinate a,c diamide. Cob(I)yrinate a,c diamide + ATP <=> Adenosyl cobyrinate a,c diamide + Triphosphate (R05220, EC 2.5.1.17). Catalysed by cob(I)alamin adenosyltransferase: SM11_chr2802; cob(I)alamin adenosyltransferase: cobO.
- 1-(5'-Phosphoribosyl)-5-amino-4-imidazolecarboxamide <=> 5-Amino-4-imidazolecarboxyamide. 1-(5'-Phosphoribosyl)-5-amino-4-imidazolecarboxamide + Diphosphate <=> 5-Amino-4-imidazolecarboxyamide + 5-Phospho-alpha-D-ribose 1-diphosphate (R04378, EC 2.4.2.7). Catalysed by adenine phosphoribosyltransferase: apt.
- Hypoxanthine <=> Adenine. Adenine + H2O <=> Hypoxanthine + Ammonia (R01244, EC 3.5.4.2). Catalysed by adenine deaminase: adeC1 (SM11_chr2555), adeC4 (SM11_pC0700), adeC3 (SM11_pC0702), adeC2 (SM11_pD0812).
- Hypoxanthine <=> Deoxyinosine. Deoxyinosine + Orthophosphate <=> Hypoxanthine + 2-Deoxy-D-ribose 1-phosphate (R02748, EC 2.4.2.1). Catalysed by purine-nucleoside phosphorylase: deoD.
- IMP <=> Hypoxanthine. IMP + Diphosphate <=> Hypoxanthine + 5-Phospho-alpha-D-ribose 1-diphosphate (R01132, EC 2.4.2.8). Catalysed by hypoxanthine phosphoribosyltransferase: hpt.
- Dimethylallyl diphosphate <=> tRNA containing 6-isopentenyladenosine. Dimethylallyl diphosphate + tRNA adenine <=> Diphosphate + tRNA containing 6-isopentenyladenosine (R01122, EC 2.5.1.75). Catalysed by tRNA dimethylallyltransferase: miaA (SM11_chr1201).
- 3-Methyl-2-oxobutanoic acid <=> [Dihydrolipoyllysine-residue (2-methylpropanoyl)transferase] S-(2-methylpropanoyl)dihydrolipoyllysine. 3-Methyl-2-oxobutanoic acid + Enzyme N6-(lipoyl)lysine <=> [Dihydrolipoyllysine-residue (2-methylpropanoyl)transferase] S-(2-methylpropanoyl)dihydrolipoyllysine + CO2 (R01701, EC 1.2.4.4). Catalysed by 2-oxoisovalerate dehydrogenase E1 component subunit alpha: bkdAa; 2-oxoisovalerate dehydrogenase E1 component subunit beta: bkdAb; 2-oxoisovalerate dehydrogenase E1 component: pdh.
- 2-Oxobutanoate <=> 2-(alpha-Hydroxypropyl)thiamine diphosphate. 2-Oxobutanoate + Thiamin diphosphate <=> 2-(alpha-Hydroxypropyl)thiamine diphosphate + CO2 (R10996, EC 1.2.4.4). Catalysed by 2-oxoisovalerate dehydrogenase E1 component subunit alpha: bkdAa; 2-oxoisovalerate dehydrogenase E1 component subunit beta: bkdAb; 2-oxoisovalerate dehydrogenase E1 component: pdh.
- 2-(alpha-Hydroxypropyl)thiamine diphosphate <=> Enzyme N6-(S-propyldihydrolipoyl)lysine. 2-(alpha-Hydroxypropyl)thiamine diphosphate + Enzyme N6-(lipoyl)lysine <=> Enzyme N6-(S-propyldihydrolipoyl)lysine + Thiamin diphosphate (R10997, EC 1.2.4.4). Catalysed by 2-oxoisovalerate dehydrogenase E1 component subunit alpha: bkdAa; 2-oxoisovalerate dehydrogenase E1 component subunit beta: bkdAb; 2-oxoisovalerate dehydrogenase E1 component: pdh.
- (S)-3-Methyl-2-oxopentanoic acid <=> [Dihydrolipoyllysine-residue (2-methylpropanoyl)transferase] S-(2-methylbutanoyl)dihydrolipoyllysine. (S)-3-Methyl-2-oxopentanoic acid + Enzyme N6-(lipoyl)lysine <=> [Dihydrolipoyllysine-residue (2-methylpropanoyl)transferase] S-(2-methylbutanoyl)dihydrolipoyllysine + CO2 (R04225, EC 1.2.4.4). Catalysed by 2-oxoisovalerate dehydrogenase E1 component subunit alpha: bkdAa; 2-oxoisovalerate dehydrogenase E1 component subunit beta: bkdAb; 2-oxoisovalerate dehydrogenase E1 component: pdh.
- (S)-2-Methylbutanoyl-CoA <=> [Dihydrolipoyllysine-residue (2-methylpropanoyl)transferase] S-(2-methylbutanoyl)dihydrolipoyllysine. (S)-2-Methylbutanoyl-CoA + Enzyme N6-(dihydrolipoyl)lysine <=> CoA + [Dihydrolipoyllysine-residue (2-methylpropanoyl)transferase] S-(2-methylbutanoyl)dihydrolipoyllysine (R03174, EC 2.3.1.168). Catalysed by 2-oxoisovalerate dehydrogenase E2 component (dihydrolipoyl transacylase): bkdB.
- alpha-D-Glucose <=> D-Fructose (R00878, EC 5.3.1.5). Catalysed by xylose isomerase: xylA (SM11_chr3066).
- D-Fructose <=> D-Fructose 6-phosphate. ATP + D-Fructose <=> ADP + D-Fructose 6-phosphate (R00760, EC 2.7.1.4). Catalysed by fructokinase: frk (SM11_chr0120), mak (SM11_chr3159).
- D-Fructose 1-phosphate <=> Glycerone phosphate. D-Fructose 1-phosphate <=> Glycerone phosphate + D-Glyceraldehyde (R02568, EC 4.1.2.13). Catalysed by fructose-bisphosphate aldolase, class I: fbaB; fructose-bisphosphate aldolase, class II: cbbA2, cbbA.
- D-Mannose <=> D-Mannose 6-phosphate. Protein N(pi)-phospho-L-histidine + D-Mannose <=> Protein histidine + D-Mannose 6-phosphate (R02630, EC 2.7.1.191). Catalysed by mannose PTS system EIIA component: SM11_chr3505.
- alpha-D-Glucose <=> beta-D-Glucose (R01602, EC 5.1.3.3). Catalysed by aldose 1-epimerase: galM, SM11_pC1718.
- beta-D-Glucose <=> beta-D-Glucose 6-phosphate. ATP + beta-D-Glucose <=> ADP + beta-D-Glucose 6-phosphate (R01600, EC 2.7.1.2). Catalysed by glucokinase: glk.
- CTP <=> CMP. CTP + H2O <=> CMP + Diphosphate (R00515, EC 3.6.1.9, 3.6.1.-). Catalysed by nucleoside triphosphate diphosphatase: mazG; nucleoside triphosphate pyrophosphatase: maf (SM11_chr0224), SM11_chr3467.
- CMP <=> Cytidine. CMP + H2O <=> Cytidine + Orthophosphate (R00511, EC 3.1.3.5). Catalysed by 5'/3'-nucleotidase: surE; 5'-nucleotidase / UDP-sugar diphosphatase: SM11_chr2967.
- Cytidine <=> Uridine. Cytidine + H2O <=> Uridine + Ammonia (R01878, EC 3.5.4.5). Catalysed by cytidine deaminase: cdd (SM11_chr3600).
- Uracil <=> Cytosine. Cytosine + H2O <=> Uracil + Ammonia (R00974, EC 3.5.4.1). Catalysed by cytosine/creatinine deaminase: codA (SM11_pC0015), SM11_pD1465.
- Uracil <=> Pseudouridine 5'-phosphate. Uracil + D-Ribose 5-phosphate <=> Pseudouridine 5'-phosphate + H2O (R01055, EC 4.2.1.70). Catalysed by pseudouridylate synthase: SM11_chr1597.
- CDP <=> CMP. ATP + CMP <=> ADP + CDP (R00512, EC 2.7.4.25). Catalysed by CMP/dCMP kinase: cmk (SM11_chr3730).
- dCTP <=> dUTP. dCTP + H2O <=> dUTP + Ammonia (R02325, EC 3.5.4.13). Catalysed by dCTP deaminase: dcd (SM11_chr0149).
- dUDP <=> dUMP. ATP + dUMP <=> ADP + dUDP (R02098, EC 2.7.4.9). Catalysed by dTMP kinase: tmk.
- L-Lysine <=> (3S)-3,6-Diaminohexanoate (R00461, EC 5.4.3.2). Catalysed by lysine 2,3-aminomutase: kamA (SM11_chr3752), kamA (SM11_pC1246).
- D-Lysine <=> 6-Amino-2-oxohexanoate. D-Lysine + 2-Oxo acid <=> 6-Amino-2-oxohexanoate + D-Amino acid (R02851, EC 2.6.1.21). Catalysed by D-alanine transaminase: SM11_chr2105, SM11_pC1707.
- L-Serine <=> Dehydroalanine. L-Serine <=> Dehydroalanine + H2O (R00590, EC 4.3.1.17). Catalysed by L-serine dehydratase: sda.
- L-Serine <=> 5,10-Methylenetetrahydromethanopterin. L-Serine + 5,6,7,8-Tetrahydromethanopterin <=> 5,10-Methylenetetrahydromethanopterin + Glycine + H2O (R09099, EC 2.1.2.1). Catalysed by glycine hydroxymethyltransferase: glyA.
- D-Glycerate <=> 2-Hydroxy-3-oxopropanoate. D-Glycerate + NAD+ <=> 2-Hydroxy-3-oxopropanoate + NADH + H+ (R01745, EC 1.1.1.60). Catalysed by 2-hydroxy-3-oxopropionate reductase: SM11_pC1527, SM11_pC1612, glxR (SM11_pD0233).
- D-Glycerate <=> 2-Hydroxy-3-oxopropanoate. D-Glycerate + NADP+ <=> 2-Hydroxy-3-oxopropanoate + NADPH + H+ (R01747, EC 1.1.1.60). Catalysed by 2-hydroxy-3-oxopropionate reductase: SM11_pC1527, SM11_pC1612, glxR.
- N-Acetyl-D-glucosamine <=> N-Acetyl-alpha-D-glucosamine 1-phosphate. N-Acetyl-D-glucosamine + ATP <=> N-Acetyl-alpha-D-glucosamine 1-phosphate + ADP (R08968, EC 2.7.1.162, 2.7.1.-). Catalysed by N-acetylmuramate 1-kinase: SM11_chr3501.
- Chitobiose <=> N-Acetyl-D-glucosamine. Chitobiose + H2O <=> 2 N-Acetyl-D-glucosamine (R00022, EC 3.2.1.52). Catalysed by beta-N-acetylhexosaminidase: SM11_chr2042; hexosaminidase: hexA.
- Uroporphyrinogen I <=> Coproporphyrinogen I. Uroporphyrinogen I <=> Coproporphyrinogen I + 4 CO2 (R04972, EC 4.1.1.37). Catalysed by uroporphyrinogen decarboxylase: hemE.
- Heme <=> Heme O. Heme + H2O + trans,trans-Farnesyl diphosphate <=> Heme O + Diphosphate (R07411, EC 2.5.1.141). Catalysed by heme o synthase: ctaB (SM11_chr0561).
- Heme O <=> Heme A. Heme O + H2O + 2 Acceptor <=> Heme A + 2 Reduced acceptor (R07412, EC 1.17.99.9). Catalysed by heme a synthase: SM11_chr2356.
- Hydroxyproline <=> L-1-Pyrroline-3-hydroxy-5-carboxylate. Hydroxyproline + NAD+ <=> L-1-Pyrroline-3-hydroxy-5-carboxylate + NADH + H+ (R03291, EC 1.5.1.2). Catalysed by pyrroline-5-carboxylate reductase: proC.
- Hydroxyproline <=> L-1-Pyrroline-3-hydroxy-5-carboxylate. Hydroxyproline + NADP+ <=> L-1-Pyrroline-3-hydroxy-5-carboxylate + NADPH + H+ (R03293, EC 1.5.1.2). Catalysed by pyrroline-5-carboxylate reductase: proC.
- alpha-D-Ribose 1-phosphate <=> D-Ribose 5-phosphate (R01057, EC 5.4.2.2, 5.4.2.7). Catalysed by phosphoglucomutase: pgm; phosphopentomutase: deoB (SM11_chr3605).
- UMP <=> UTP. UTP + H2O <=> UMP + Diphosphate (R00662, EC 3.6.1.9, 3.6.1.-). Catalysed by nucleoside triphosphate diphosphatase: mazG; nucleoside triphosphate pyrophosphatase: maf, SM11_chr3467.
- UMP <=> Uridine. UMP + H2O <=> Uridine + Orthophosphate (R00963, EC 3.1.3.5). Catalysed by 5'/3'-nucleotidase: surE; 5'-nucleotidase / UDP-sugar diphosphatase: SM11_chr2967.
- UMP <=> Uracil. UMP + Diphosphate <=> Uracil + 5-Phospho-alpha-D-ribose 1-diphosphate (R00966, EC 2.4.2.9). Catalysed by uracil phosphoribosyltransferase: upp (SM11_chr3603).
- Thiamin diphosphate <=> Thiamin triphosphate. Thiamin diphosphate + ADP <=> Thiamin triphosphate + AMP (R11319, EC 2.7.4.3). Catalysed by adenylate kinase: adk.
- Inositol 1-phosphate <=> myo-Inositol. Inositol 1-phosphate + H2O <=> myo-Inositol + Orthophosphate (R01185, EC 3.1.3.25). Catalysed by myo-inositol-1(or 4)-monophosphatase: SM11_chr0463, suhB, SM11_pD1251.
- myo-Inositol <=> 2,4,6/3,5-Pentahydroxycyclohexanone. myo-Inositol + NAD+ <=> 2,4,6/3,5-Pentahydroxycyclohexanone + NADH + H+ (R01183, EC 1.1.1.18). Catalysed by myo-inositol 2-dehydrogenase / D-chiro-inositol 1-dehydrogenase: idhA (SM11_pD0405).
- 2,4,6/3,5-Pentahydroxycyclohexanone <=> 3D-3,5/4-Trihydroxycyclohexane-1,2-dione. 2,4,6/3,5-Pentahydroxycyclohexanone <=> 3D-3,5/4-Trihydroxycyclohexane-1,2-dione + H2O (R02782, EC 4.2.1.44). Catalysed by inosose dehydratase: iolE (SM11_chr3829).
- 3D-3,5/4-Trihydroxycyclohexane-1,2-dione <=> 5-Deoxy-D-glucuronate. 3D-3,5/4-Trihydroxycyclohexane-1,2-dione + H2O <=> 5-Deoxy-D-glucuronate (R08603, EC 3.7.1.22). Catalysed by 3D-(3,5/4)-trihydroxycyclohexane-1,2-dione acylhydrolase (decyclizing): iolD (SM11_chr3830).
- 5-Deoxy-D-glucuronate <=> 2-Deoxy-5-keto-D-gluconic acid (R08503, EC 5.3.1.30). Catalysed by 5-deoxy-glucuronate isomerase: iolB (SM11_chr3828).
- Menaquinone <=> Menaquinol. Menaquinone + H+ + NADH <=> Menaquinol + NAD+ (R02964, EC 1.6.5.2). Catalysed by NAD(P)H dehydrogenase (quinone): SM11_chr3088; NAD(P)H dehydrogenase (quinone): wrbA1 (SM11_chr1773), wrbA2 (SM11_pC0378), wrbA3 (SM11_pC0542); NAD(P)H dehydrogenase (quinone): SM11_chr1236.
- 4-Hydroxybenzoate <=> 3,4-Dihydroxybenzoate. 4-Hydroxybenzoate + Oxygen + NADPH + H+ <=> 3,4-Dihydroxybenzoate + NADP+ + H2O (R01298, EC 1.14.13.2). Catalysed by p-hydroxybenzoate 3-monooxygenase: pobA (SM11_pD0129).
- 2-Polyprenyl-6-methoxyphenol <=> 2-Polyprenyl-6-methoxy-1,4-benzoquinone. 2-Polyprenyl-6-methoxyphenol + Oxygen <=> 2-Polyprenyl-6-methoxy-1,4-benzoquinone + H2O (R08773, EC 1.14.13.-). Catalysed by 2-octaprenyl-6-methoxyphenol hydroxylase: SM11_chr1735, ubiH.
- 2-Polyprenyl-6-methoxy-1,4-benzoquinone <=> 2-Polyprenyl-3-methyl-6-methoxy-1,4-benzoquinone. 2-Polyprenyl-6-methoxy-1,4-benzoquinone + S-Adenosyl-L-methionine <=> 2-Polyprenyl-3-methyl-6-methoxy-1,4-benzoquinone + S-Adenosyl-L-homocysteine (R08774). Catalysed by demethylmenaquinone methyltransferase / 2-methoxy-6-polyprenyl-1,4-benzoquinol methylase: ubiE.
- Links Ubiquinol and Ubiquinone. 2 Ubiquinol + Oxygen + 4 H+ <=> 2 Ubiquinone + 2 H2O + 4 H+ (R11325, EC 7.1.1.7). Catalysed by cytochrome bd ubiquinol oxidase subunit I: qxtA (SM11_chr0185); cytochrome bd ubiquinol oxidase subunit II: qxtB (SM11_chr0184).
- Links Ubiquinol and Ubiquinone. 2 Ubiquinol + Oxygen + 8 H+ <=> 2 Ubiquinone + 2 H2O + 8 H+ (R11335, EC 7.1.1.3). Catalysed by cytochrome o ubiquinol oxidase subunit II: cyoA (SM11_pD0303); cytochrome o ubiquinol oxidase subunit I: cyoB (SM11_pD0302).
- Carboxynorspermidine <=> Norspermidine. Carboxynorspermidine <=> Norspermidine + CO2 (R09082, EC 4.1.1.96). Catalysed by carboxynorspermidine decarboxylase: nspC (SM11_pD0072).
- meso-2,6-Diaminoheptanedioate <=> UDP-N-acetylmuramoyl-L-alanyl-gamma-D-glutamyl-meso-2,6-diaminopimelate. ATP + UDP-N-acetylmuramoyl-L-alanyl-D-glutamate + meso-2,6-Diaminoheptanedioate <=> ADP + Orthophosphate + UDP-N-acetylmuramoyl-L-alanyl-gamma-D-glutamyl-meso-2,6-diaminopimelate (R02788, EC 6.3.2.13). Catalysed by UDP-N-acetylmuramoyl-L-alanyl-D-glutamate--2,6-diaminopimelate ligase: murE (SM11_chr1136).
- UDP-N-acetylmuramoyl-L-alanyl-gamma-D-glutamyl-meso-2,6-diaminopimelate <=> UDP-N-acetylmuramoyl-L-alanyl-D-glutamyl-6-carboxy-L-lysyl-D-alanyl-D-alanine. ATP + UDP-N-acetylmuramoyl-L-alanyl-gamma-D-glutamyl-meso-2,6-diaminopimelate + D-Alanyl-D-alanine <=> ADP + Orthophosphate + UDP-N-acetylmuramoyl-L-alanyl-D-glutamyl-6-carboxy-L-lysyl-D-alanyl-D-alanine (R04617, EC 6.3.2.10). Catalysed by UDP-N-acetylmuramoyl-tripeptide--D-alanyl-D-alanine ligase: murF (SM11_chr1137).
- UDP-N-acetylmuramoyl-L-alanyl-D-glutamyl-6-carboxy-L-lysyl-D-alanyl-D-alanine <=> Undecaprenyl-diphospho-N-acetylmuramoyl-L-alanyl-D-glutamyl-meso-2,6-diaminopimeloyl-D-alanyl-D-alanine. UDP-N-acetylmuramoyl-L-alanyl-D-glutamyl-6-carboxy-L-lysyl-D-alanyl-D-alanine + di-trans,poly-cis-Undecaprenyl phosphate <=> UMP + Undecaprenyl-diphospho-N-acetylmuramoyl-L-alanyl-D-glutamyl-meso-2,6-diaminopimeloyl-D-alanyl-D-alanine (R05630, EC 2.7.8.13). Catalysed by phospho-N-acetylmuramoyl-pentapeptide-transferase: mraY (SM11_chr1138).
- Undecaprenyl-diphospho-N-acetylmuramoyl-L-alanyl-D-glutamyl-meso-2,6-diaminopimeloyl-D-alanyl-D-alanine <=> Undecaprenyl-diphospho-N-acetylmuramoyl-(N-acetylglucosamine)-L-alanyl-D-glutamyl-meso-2,6-diaminopimeloyl-D-alanyl-D-alanine. Undecaprenyl-diphospho-N-acetylmuramoyl-L-alanyl-D-glutamyl-meso-2,6-diaminopimeloyl-D-alanyl-D-alanine + UDP-N-acetyl-alpha-D-glucosamine <=> Undecaprenyl-diphospho-N-acetylmuramoyl-(N-acetylglucosamine)-L-alanyl-D-glutamyl-meso-2,6-diaminopimeloyl-D-alanyl-D-alanine + UDP (R05032, EC 2.4.1.227). Catalysed by UDP-N-acetylglucosamine--N-acetylmuramyl-(pentapeptide) pyrophosphoryl-undecaprenol N-acetylglucosamine transferase: murG (SM11_chr1141).
- UDP-glucose <=> D-Glucose 1-phosphate. UDP-glucose + H2O <=> UMP + D-Glucose 1-phosphate (R00287, EC 3.6.1.9). Catalysed by nucleoside triphosphate diphosphatase: mazG.
- Sucrose <=> D-Glucose + D-Fructose. Sucrose + H2O <=> D-Fructose + D-Glucose (R00801, EC 3.2.1.20). Catalysed by alpha-glucosidase: aglA (SM11_chr0338), SM11_chr2558.
- UDP-glucose <=> alpha,alpha'-Trehalose 6-phosphate. UDP-glucose + alpha-D-Glucose 6-phosphate <=> UDP + alpha,alpha'-Trehalose 6-phosphate (R02737, EC 2.4.1.15). Catalysed by trehalose 6-phosphate synthase: otsA (SM11_pC1614).
- Cellobiose <=> D-Glucose. Cellobiose + H2O <=> 2 D-Glucose (R00306, EC 3.2.1.21). Catalysed by beta-glucosidase: bgl.
- Cellobiose <=> D-Glucose 1-phosphate. Cellobiose + Orthophosphate <=> D-Glucose 1-phosphate + D-Glucose (R00952, EC 2.4.1.20). Catalysed by cellobiose phosphorylase: SM11_pC1349.
- Cellodextrin <=> Cellobiose. Cellodextrin + (n-2) H2O <=> (n-2) D-Glucose + Cellobiose (R02887, EC 3.2.1.21). Catalysed by beta-glucosidase: bgl.
- beta-D-Glucoside <=> D-Glucose. beta-D-Glucoside + H2O <=> D-Glucose + ROH (R03527, EC 3.2.1.21). Catalysed by beta-glucosidase: bgl.
- D-Glucuronolactone <=> D-Glucarate. D-Glucuronolactone + NAD+ + 2 H2O <=> D-Glucarate + NADH + H+ (R02957, EC 1.2.1.3). Catalysed by aldehyde dehydrogenase (NAD+): puuC, SM11_pC0009, SM11_pC0618, SM11_pD0789.
- D-Glucarate <=> 5-Dehydro-4-deoxy-D-glucarate. D-Glucarate <=> 5-Dehydro-4-deoxy-D-glucarate + H2O (R02752, EC 4.2.1.40). Catalysed by glucarate dehydratase: SM11_pC1731.
- 5-Dehydro-4-deoxy-D-glucarate <=> 2,5-Dioxopentanoate. 5-Dehydro-4-deoxy-D-glucarate <=> 2,5-Dioxopentanoate + H2O + CO2 (R02279, EC 4.2.1.41). Catalysed by 5-dehydro-4-deoxyglucarate dehydratase: SM11_pC0863.
- 2,5-Dioxopentanoate <=> 2-Oxoglutarate. 2,5-Dioxopentanoate + NAD+ + H2O <=> 2-Oxoglutarate + NADH + H+ (R11768, EC 1.2.1.-). Catalysed by alpha-ketoglutaric semialdehyde dehydrogenase: araE (SM11_pD0414).
- D-Glucarate <=> 2-Dehydro-3-deoxy-D-glucarate. D-Glucarate <=> 2-Dehydro-3-deoxy-D-glucarate + H2O (R08056, EC 4.2.1.40). Catalysed by glucarate dehydratase: SM11_pC1731.
- 2-Dehydro-3-deoxy-L-arabinonate <=> 2,5-Dioxopentanoate. 2-Dehydro-3-deoxy-L-arabinonate <=> 2,5-Dioxopentanoate + H2O (R02278, EC 4.2.1.43). Catalysed by 2-keto-3-deoxy-L-arabinonate dehydratase: SM11_pC1295.
- 3-Dehydro-L-gulonate <=> 3-Dehydro-L-gulonate 6-phosphate. 3-Dehydro-L-gulonate + ATP <=> 3-Dehydro-L-gulonate 6-phosphate + ADP (R07127, EC 2.7.1.53). Catalysed by L-xylulokinase: lyx (SM11_pD1131).
- L-Xylulose <=> L-Xylulose 5-phosphate. ATP + L-Xylulose <=> ADP + L-Xylulose 5-phosphate (R01901, EC 2.7.1.53). Catalysed by L-xylulokinase: lyx.
- L-Arabinonate <=> 2-Dehydro-3-deoxy-L-arabinonate. L-Arabinonate <=> 2-Dehydro-3-deoxy-L-arabinonate + H2O (R02522, EC 4.2.1.25). Catalysed by L-arabonate dehydrase: araF (SM11_pD0415).
- O-Succinyl-L-homoserine <=> 2-Oxobutanoate. O-Succinyl-L-homoserine + H2O <=> 2-Oxobutanoate + Succinate + Ammonia (R00999, EC 2.5.1.48). Catalysed by cystathionine gamma-synthase: metB.
- O-Succinyl-L-homoserine <=> L-Homocysteine. O-Succinyl-L-homoserine + Hydrogen sulfide <=> L-Homocysteine + Succinate (R01288, EC 2.5.1.48, 2.5.1.-). Catalysed by cystathionine gamma-synthase: metB; O-succinylhomoserine sulfhydrylase: metZ (SM11_chr0148).
- Indole-3-acetaldehyde <=> Indole-3-acetate. Indole-3-acetaldehyde + NAD+ + H2O <=> Indole-3-acetate + NADH + H+ (R02678, EC 1.2.1.3). Catalysed by aldehyde dehydrogenase (NAD+): puuC, SM11_pC0009, SM11_pC0618, SM11_pD0789.
- (Indol-3-yl)acetamide <=> Indole-3-acetate. (Indol-3-yl)acetamide + H2O <=> Indole-3-acetate + Ammonia (R03096, EC 3.5.1.4). Catalysed by amidase: SM11_pC0019, nylA, SM11_pC0897.
- (Indol-3-yl)acetamide <=> 3-Indoleacetonitrile. (Indol-3-yl)acetamide <=> 3-Indoleacetonitrile + H2O (R04020, EC 4.2.1.84). Catalysed by nitrile hydratase subunit alpha: nthA (SM11_chr1213); nitrile hydratase subunit beta: nthB (SM11_chr1214).
- Formylanthranilate <=> Anthranilate. Formylanthranilate + H2O <=> Formate + Anthranilate (R00988, EC 3.5.1.9). Catalysed by arylformamidase: SM11_pC1601.
- 3-Hydroxyanthranilate <=> Cinnavalininate. 2 3-Hydroxyanthranilate + 4 Oxygen <=> Cinnavalininate + 2 Superoxide + 2 Hydrogen peroxide + 2 H+ (R02670, EC 1.11.1.21, 1.11.1.6). Catalysed by catalase: katA, katC; catalase-peroxidase: katB.
- Nicotinate D-ribonucleotide <=> Nicotinate. Nicotinate D-ribonucleotide + Diphosphate + ADP + Orthophosphate <=> Nicotinate + 5-Phospho-alpha-D-ribose 1-diphosphate + ATP + H2O + H+ (R01724, EC 6.3.4.21). Catalysed by nicotinate phosphoribosyltransferase: pncB (SM11_chr0206).
- Nicotinate <=> Nicotinamide. Nicotinamide + H2O <=> Nicotinate + Ammonia (R01268, EC 3.5.1.19). Catalysed by nicotinamidase/pyrazinamidase: pncA (SM11_chr0205).
- Nicotinate D-ribonucleotide <=> Deamino-NAD+. Deamino-NAD+ + H2O <=> AMP + Nicotinate D-ribonucleotide (R03004, EC 3.6.1.22, 3.6.1.9). Catalysed by NAD+ diphosphatase: SM11_chr3702; nucleoside triphosphate diphosphatase: mazG.
- Nicotinate D-ribonucleotide <=> Nicotinate D-ribonucleoside. Nicotinate D-ribonucleotide + H2O <=> Nicotinate D-ribonucleoside + Orthophosphate (R03346, EC 3.1.3.5). Catalysed by 5'/3'-nucleotidase: surE; 5'-nucleotidase / UDP-sugar diphosphatase: SM11_chr2967.
- Nicotinate D-ribonucleoside <=> Nicotinate. Nicotinate D-ribonucleoside + Orthophosphate <=> Nicotinate + alpha-D-Ribose 1-phosphate + H+ (R02295, EC 2.4.2.1). Catalysed by purine-nucleoside phosphorylase: deoD.
- NAD+ <=> NADP+. ATP + NAD+ <=> ADP + NADP+ (R00104, EC 2.7.1.23). Catalysed by NAD+ kinase: ppnK (SM11_chr2243), ppnK (SM11_pC0316).
- NAD+ <=> NADP+. NADPH + NAD+ <=> NADP+ + NADH (R00112, EC 1.6.1.1). Catalysed by NAD(P) transhydrogenase: sthA (SM11_chr1669).
- NAD+ <=> NADP+. NADPH + NAD+ + H+ <=> NADP+ + NADH + H+ (R13176, EC 7.1.1.1). Catalysed by proton-translocating NAD(P)+ transhydrogenase subunit alpha: pntAb (SM11_chr3029), pntAa (SM11_chr3030); proton-translocating NAD(P)+ transhydrogenase subunit beta: pntB (SM11_chr3028).
- dGDP <=> dGTP. dGTP + Pyruvate <=> dGDP + Phosphoenolpyruvate (R01858, EC 2.7.1.40). Catalysed by pyruvate kinase: pykA.
- dGDP <=> dGMP. ATP + dGMP <=> ADP + dGDP (R02090, EC 2.7.4.8). Catalysed by guanylate kinase: gmk.
- dCDP <=> dCMP. ATP + dCMP <=> ADP + dCDP (R01665, EC 2.7.4.25). Catalysed by CMP/dCMP kinase: cmk.
- Links Enzyme N6-(lipoyl)lysine + 4-Methyl-2-oxopentanoate and [Dihydrolipoyllysine-residue (2-methylpropanoyl)transferase] S-(3-methylbutanoyl)dihydrolipoyllysine. 4-Methyl-2-oxopentanoate + Enzyme N6-(lipoyl)lysine <=> [Dihydrolipoyllysine-residue (2-methylpropanoyl)transferase] S-(3-methylbutanoyl)dihydrolipoyllysine + CO2 (R01702, EC 1.2.4.4). Catalysed by 2-oxoisovalerate dehydrogenase E1 component subunit alpha: bkdAa; 2-oxoisovalerate dehydrogenase E1 component subunit beta: bkdAb; 2-oxoisovalerate dehydrogenase E1 component: pdh.
- L-Alanine <=> Pyruvate. L-Alanine + NAD+ + H2O <=> Pyruvate + Ammonia + NADH + H+ (R00396, EC 1.4.1.1). Catalysed by alanine dehydrogenase: ald (SM11_chr1868).
- L-Alanine <=> D-Alanine (R00401, EC 5.1.1.1). Catalysed by alanine racemase: alr (SM11_chr2537).
- 2,3-Dihydroxytoluene <=> 2-Hydroxy-6-keto-2,4-heptadienoate. 2,3-Dihydroxytoluene + Oxygen <=> 2-Hydroxy-6-keto-2,4-heptadienoate (R04089, EC 1.13.11.2). Catalysed by catechol 2,3-dioxygenase: SM11_chr0646.
- Formate <=> CO2. Formate + NAD+ <=> H+ + CO2 + NADH (R00519, EC 1.17.1.9). Catalysed by formate dehydrogenase: SM11_pC1434; formate dehydrogenase major subunit: fdsA (SM11_chr3188), fdoG-2 (SM11_pC1759), fdoG-1 (SM11_pC1760); formate dehydrogenase iron-sulfur subunit: fdsB (SM11_chr3189), fdoH (SM11_pC1758); formate dehydrogenase subunit delta: fdsD (SM11_chr3186); formate dehydrogenase subunit gamma: fdsG (SM11_chr3190), fdoI (SM11_pC1757).
- L-Citrulline <=> L-Arginine. L-Arginine + H2O <=> L-Citrulline + Ammonia (R00552, EC 3.5.3.6). Catalysed by arginine deiminase: arcA2 (SM11_pC0738), arcA1 (SM11_pC1302).
- 4-Guanidinobutanamide <=> 4-Guanidinobutanoate. 4-Guanidinobutanamide + H2O <=> 4-Guanidinobutanoate + Ammonia (R03180, EC 3.5.1.4). Catalysed by amidase: SM11_pC0019, nylA, SM11_pC0897.
- D-Arginine <=> 5-Guanidino-2-oxopentanoate. D-Arginine + 2-Oxo acid <=> 5-Guanidino-2-oxopentanoate + D-Amino acid (R02924, EC 2.6.1.21). Catalysed by D-alanine transaminase: SM11_chr2105, SM11_pC1707.
- L-Arginine <=> 5-Guanidino-2-oxopentanoate. L-Arginine + Pyruvate <=> 5-Guanidino-2-oxopentanoate + L-Alanine (R08197, EC 2.6.1.84). Catalysed by arginine:pyruvate transaminase: aspC (SM11_chr0192).
- Indole <=> L-Tryptophan. L-Serine + Indole <=> L-Tryptophan + H2O (R00674, EC 4.2.1.20). Catalysed by tryptophan synthase alpha chain: trpA; tryptophan synthase beta chain: trpB.
- 3-Dehydroshikimate <=> Shikimate. Shikimate + NAD+ <=> 3-Dehydroshikimate + NADH + H+ (R06847, EC 1.1.1.24). Catalysed by quinate/shikimate dehydrogenase (NAD+): aroE2 (SM11_pD0010).
- Pyridoxal phosphate <=> Pyridoxamine phosphate. Pyridoxamine phosphate + H2O + Oxygen <=> Pyridoxal phosphate + Ammonia + Hydrogen peroxide (R00277, EC 1.4.3.5). Catalysed by pyridoxamine 5'-phosphate oxidase: pdxH.
- Pyridoxamine phosphate <=> Pyridoxamine. ATP + Pyridoxamine <=> ADP + Pyridoxamine phosphate (R02493, EC 2.7.1.35). Catalysed by pyridoxine kinase: pdxK, SM11_pC1264.
- D-Gluconic acid <=> D-Glucono-1,5-lactone. D-Glucono-1,5-lactone + H2O <=> D-Gluconic acid (R01519, EC 3.1.1.17). Catalysed by gluconolactonase: SM11_pC1637, SM11_pD1173.
- D-Glucono-1,5-lactone <=> D-Glucose. D-Glucose + Ubiquinone <=> D-Glucono-1,5-lactone + Ubiquinol (R06620, EC 1.1.5.2). Catalysed by quinoprotein glucose dehydrogenase: gcd1 (SM11_chr0640).
- D-Gluconic acid <=> 6-Phospho-D-gluconate. ATP + D-Gluconic acid <=> ADP + 6-Phospho-D-gluconate (R01737, EC 2.7.1.12). Catalysed by gluconokinase: idnK (SM11_pC1528), gntK (SM11_pD0894).
- 2-Dehydro-3-deoxy-D-gluconate <=> (4S)-4,6-Dihydroxy-2,5-dioxohexanoate. 2-Dehydro-3-deoxy-D-gluconate + NAD+ <=> (4S)-4,6-Dihydroxy-2,5-dioxohexanoate + NADH + H+ (R01542, EC 1.1.1.127). Catalysed by 2-dehydro-3-deoxy-D-gluconate 5-dehydrogenase: SM11_pD0674.
- O-Phospho-L-serine <=> L-Cysteine. O-Phospho-L-serine + Hydrogen sulfide <=> L-Cysteine + Orthophosphate (R07274, EC 2.5.1.47). Catalysed by cysteine synthase: cysK2, cysK1.
- Thymine <=> Thymidine. Thymidine + Orthophosphate <=> Thymine + 2-Deoxy-D-ribose 1-phosphate (R01570, EC 2.4.2.4). Catalysed by thymidine phosphorylase: deoA (SM11_chr3602).
- Thymidine <=> dTMP. ATP + Thymidine <=> ADP + dTMP (R01567, EC 2.7.1.21). Catalysed by thymidine kinase: tdk (SM11_chr2547).
- dTTP <=> dTMP. dTTP + H2O <=> dTMP + Diphosphate (R11323, EC 3.6.1.9, 3.6.1.-). Catalysed by nucleoside triphosphate diphosphatase: mazG; nucleoside triphosphate pyrophosphatase: maf, SM11_chr3467.
- Thymidine <=> dTMP. dTMP + H2O <=> Thymidine + Orthophosphate (R01569, EC 3.1.3.5, 3.1.3.89). Catalysed by 5'/3'-nucleotidase: surE; 5'-nucleotidase: SM11_chr0768; 5'-nucleotidase / UDP-sugar diphosphatase: SM11_chr2967.
- 3-Hydroxypimeloyl-CoA <=> 3-Oxopimeloyl-CoA. 3-Hydroxypimeloyl-CoA + NAD+ <=> 3-Oxopimeloyl-CoA + NADH + H+ (R05305, EC 1.1.1.35). Catalysed by 3-hydroxyacyl-CoA dehydrogenase / enoyl-CoA hydratase / 3-hydroxybutyryl-CoA epimerase: fadB; 3-hydroxyacyl-CoA dehydrogenase: SM11_pD0071.
- 3-Oxopimeloyl-CoA <=> Glutaryl-CoA. 3-Oxopimeloyl-CoA + CoA <=> Glutaryl-CoA + Acetyl-CoA (R05586, EC 2.3.1.16). Catalysed by acetyl-CoA acyltransferase: fadA5.
- Biotin <=> Biotinyl-5'-AMP. ATP + Biotin <=> Diphosphate + Biotinyl-5'-AMP (R01074, EC 6.3.4.15). Catalysed by BirA family transcriptional regulator, biotin operon repressor / biotin---[acetyl-CoA-carboxylase] ligase: birA (SM11_chr2294).
- Biotinyl-5'-AMP <=> Holo-[carboxylase]. Biotinyl-5'-AMP + Apo-[carboxylase] <=> AMP + Holo-[carboxylase] (R05145, EC 6.3.4.15). Catalysed by BirA family transcriptional regulator, biotin operon repressor / biotin---[acetyl-CoA-carboxylase] ligase: birA.
- (S)-Allantoin <=> (R)(-)-Allantoin (R03925, EC 5.1.99.3). Catalysed by allantoin racemase: hyuE2 (SM11_chr2756), SM11_pC0749.
- (S)-Ureidoglycine <=> (S)-Ureidoglycolate. (S)-Ureidoglycine + H2O <=> (S)-Ureidoglycolate + Ammonia (R05554, EC 3.5.3.26). Catalysed by (S)-ureidoglycine aminohydrolase: SM11_pD0228.
- (S)-Ureidoglycolate <=> Urea. (S)-Ureidoglycolate <=> Glyoxylate + Urea (R00776, EC 4.3.2.3). Catalysed by ureidoglycolate lyase: SM11_pD0235, allA (SM11_pD0431).
